# Cationic antimicrobial peptide (CAMP) resistance - Acinetobacter baumannii AB0057
KEGG pathway abn01503
Organism: Acinetobacter baumannii AB0057 (Prokaryotes > Bacteria > other Gammaproteobacteria > Acinetobacter)
Genes are placed on KEGG's reference pathway by orthology. The organism may not use every step.
Class: Human Diseases > Drug resistance: antimicrobial

## Interactions and regulation (reference wiring, genes placed by orthology)
Key: -> activation, -| inhibition, => induced expression, =| repressed expression, --- binding, -+- dissociation, ..> indirect effect, -/- lost interaction, ... state change.
AB57_3156 [acrA] --- AB57_3157 [acrB]/AB57_3075 [acrB]
the complex of AB57_3156 [acrA] + AB57_3157 [acrB]/AB57_3075 [acrB] --- AB57_0344 [tolC]
AB57_2310 [lpxA] -> KDO2-lipid A

## Genes
AB57_3174: lipid A phosphoethanolamine transferase [K03760; EC 2.7.8.43]
AB57_2966: serine protease [K04771; EC 3.4.21.107]
AB57_0077: disulfide bond formation protein DsbA [K03673; EC 1.8.4.15]
AB57_0055: peptidylprolyl isomerase A [K03767; EC 5.2.1.8]
AB57_3156: efflux transporter periplasmic adaptor subunit [K03585]
AB57_3157: multidrug efflux RND transporter permease [K18138]
AB57_3075: multidrug efflux RND transporter permease [K18138]
AB57_0344: RND transporter [K12340]
AB57_2310: acyl-[acyl-carrier-protein]--UDP-N-acetylglucosamine O-acyltransferase [K00677; EC 2.3.1.129]
